Xylene degradation in Staphylococcus aureus subsp. aureus NCTC 8325
Subsystem of 93061.132 (emmamglass/PATHGENN), a genome-scale metabolic model of Staphylococcus aureus subsp. aureus NCTC 8325. It holds 3 reactions and 3 genes.
The model file names no subsystems; reactions are grouped by the subsystem or pathway that their identifiers have in BiGG, VMH, KEGG or MetaCyc, so a group may be only a fragment of its pathway.
The model names genes by KEGG entries, such as sau:SAS044. These are probably homologs, not this organism's own genes.

1. 2-Hydroxy-5-Methyl-Cis,Cis-Muconate 2-Oxo-5-Methyl-Cis-Muconate Isomerase (rxn03690_c), EC 5.3.2.-
   2-Hydroxy-5-methyl-cis,cis-muconate ⇌ 2-Oxo-5-methyl-cis-muconate  (cytosol)
   Genes: sau:SAS044

2. 4-Methylcatechol:oxygen 2,3-oxidoreductase(decyclizing) (rxn03607_c), EC 1.13.11.2
   4-Methylcatechol + O2 → 2-Hydroxy-5-methyl-cis,cis-muconic semialdehyde + H+  (cytosol)
   Genes: sac:SACOL2533 or sac:SACOL1207

3. 3-Methylcatechol:oxygen 2,3-oxidoreductase(decyclizing) (rxn02861_c), EC 1.13.11.2
   3-Methylcatechol + O2 → 2-Hydroxy-6-oxo-hept-2,4-dienoate + H+  (cytosol)
   Genes: sac:SACOL2533 or sac:SACOL1207

Genes: sau:SAS044, sac:SACOL2533, sac:SACOL1207